A KEGG organism pathway
Organism: Helicobacter pylori Shi417 (Prokaryotes > Bacteria > Campylobacterota > Helicobacter)
Projected from a reference pathway through KEGG orthologs, so not all of it need apply to this organism.

[Reactions]
D-Glucose 1-phosphate => UDP-glucose. UTP + D-Glucose 1-phosphate <=> Diphosphate + UDP-glucose (R00289, EC 2.7.7.9). Catalysed by UTP--glucose-1-phosphate uridylyltransferase: HPSH417_03125.
D-Ribulose 5-phosphate <=> D-Xylulose 5-phosphate (R01529, EC 5.1.3.1). Catalysed by ribulose-phosphate 3-epimerase: HPSH417_07745.
D-Ribulose 1-phosphate <=> Glycerone phosphate + Glycolaldehyde (R12696, EC 4.1.2.17). Catalysed by L-fuculose-phosphate aldolase: HPSH417_00540.

This pathway is Pentose and glucuronate interconversions - Helicobacter pylori Shi417.
KEGG pathway hhr00040
Class: Metabolism > Carbohydrate metabolism
